# Metabolic pathways - Pseudopodoces humilis (Tibetan ground-tit) (part 14 of 14)
KEGG pathway phi01100
Organism: Pseudopodoces humilis (Tibetan ground-tit) (Eukaryotes > Animals > Birds > Passeriformes)
Projected from a reference pathway through KEGG orthologs, so not all of it need apply to this organism.

[Further reactions]
* 1-(1-Alkenyl)-sn-glycero-3-phosphoethanolamine <=> 1-(1-Alkenyl)-sn-glycero-3-phosphate. 1-(1-Alkenyl)-sn-glycero-3-phosphoethanolamine + H2O <=> 1-(1-Alkenyl)-sn-glycero-3-phosphate + Ethanolamine (R07388, EC 3.1.4.39). Catalysed by ectonucleotide pyrophosphatase/phosphodiesterase family member 2: ENPP2 (102114269); lysophospholipase D: GDPD1 (102102266).
* 4-Fluoromuconolactone <=> 2-Maleylacetate. 4-Fluoromuconolactone + H2O <=> 2-Maleylacetate + Hydrofluoric acid (R08121, EC 3.1.1.45). Catalysed by carboxymethylenebutenolidase: 102102653.
* 9-cis-Retinol <=> 9-cis-Retinal. 9-cis-Retinol + NAD+ <=> 9-cis-Retinal + NADH + H+ (R08382, EC 1.1.1.315). Catalysed by 11-cis-retinol dehydrogenase / 3alpha-hydroxysteroid dehydrogenase: RDH5.
* 9-cis-Retinal <=> 9-cis-Retinoic acid. 9-cis-Retinal + Oxygen + H2O <=> 9-cis-Retinoic acid + Hydrogen peroxide (R08384, EC 1.2.3.1). Catalysed by aldehyde oxidase: AOX1.
* 9-cis-Retinal <=> 9-cis-Retinoic acid. 9-cis-Retinal + NAD+ + H2O <=> 9-cis-Retinoic acid + NADH + H+ (R08385, EC 1.2.1.36). Catalysed by retinal dehydrogenase: ALDH1A1, ALDH1A3, ALDH1A2.
* 9-cis-Retinol <=> 9-cis-Retinal. 9-cis-Retinol + NADP+ <=> 9-cis-Retinal + NADPH + H+ (R08383, EC 1.1.1.-). Catalysed by dehydrogenase/reductase SDR family member 4: 102112594; retinol dehydrogenase 12: RDH12.
* Allopregnanolone <=> 5alpha-Pregnane-3alpha,17alpha-diol-20-one. Allopregnanolone + [Reduced NADPH---hemoprotein reductase] + Oxygen <=> 5alpha-Pregnane-3alpha,17alpha-diol-20-one + [Oxidized NADPH---hemoprotein reductase] + H2O (R13213, EC 1.14.14.19). Catalysed by steroid 17alpha-monooxygenase / 17alpha-hydroxyprogesterone deacetylase: CYP17A1.
* N-Acetyl-D-galactosamine <=> N-Acetyl-alpha-D-galactosamine 1-phosphate. N-Acetyl-D-galactosamine + ATP <=> N-Acetyl-alpha-D-galactosamine 1-phosphate + ADP (R08967, EC 2.7.1.157). Catalysed by N-acetylgalactosamine kinase: GALK2 (102104028).
* Links Long-chain acyl-CoA and CoA. Long-chain acyl-CoA + H2O <=> Long-chain fatty acid + CoA (R09450, EC 3.1.2.2). Catalysed by acyl-coenzyme A thioesterase 1/2/4: 102105483, 102109240, 102109419, 102111259; acyl-coenzyme A thioesterase THEM4: THEM4 (102106344); acyl-coenzyme A thioesterase 7: ACOT7; acyl-coenzyme A thioesterase MBLAC2: MBLAC2 (102110735).
* FADH2 <=> FAD. FAD + NADPH + H+ <=> FADH2 + NADP+ (R09520, EC 1.5.1.30). Catalysed by biliverdin reductase / flavin reductase: BLVRB.
* Phosphatidylinositol-3,4,5-trisphosphate <=> 1-Phosphatidyl-1D-myo-inositol 3,4-bisphosphate. Phosphatidylinositol-3,4,5-trisphosphate + H2O <=> 1-Phosphatidyl-1D-myo-inositol 3,4-bisphosphate + Orthophosphate (R09827, EC 3.1.3.36, 3.1.3.86). Catalysed by inositol polyphosphate 5-phosphatase INPP5B/F: INPP5B, OCRL; phosphatidylinositol-3,4,5-trisphosphate 5-phosphatase 1: INPP5D (102105757); phosphatidylinositol-3,4,5-trisphosphate 5-phosphatase 2: LOC102101537 (102101537), INPPL1 (102102439); inositol polyphosphate 5-phosphatase INPP5E: INPP5E; synaptojanin: SYNJ1, SYNJ2.
* Leukotriene C4 <=> Leukotriene D4. Leukotriene C4 + H2O <=> Leukotriene D4 + L-Glutamate (R09875, EC 3.4.19.14). Catalysed by gamma-glutamyltranspeptidase / glutathione hydrolase / leukotriene-C4 hydrolase: GGT1, GGT5.
* 2,3-Epoxymenaquinone <=> Menaquinol. 2,3-Epoxymenaquinone + Gla protein + H2O <=> Menaquinol + Gla protein precursor + CO2 + Oxygen (R09991, EC 4.1.1.90). Catalysed by vitamin K-dependent gamma-carboxylase: GGCX.
* 2,3-Epoxymenaquinone <=> Menaquinone. 2,3-Epoxymenaquinone + Dithiothreitol <=> Menaquinone + Oxidized dithiothreitol + H2O (R09992, EC 1.17.4.4). Catalysed by vitamin-K-epoxide reductase (warfarin-sensitive): VKORC1L1.
* Linamarin <=> Acetone cyanohydrin. Linamarin + H2O <=> Acetone cyanohydrin + beta-D-Glucose (R10040, EC 3.2.1.21). Catalysed by beta-glucosidase: 102101734.
* N-Acetylaspartylglutamylglutamate <=> N-Acetylaspartylglutamate. N-Acetylaspartylglutamylglutamate + H2O <=> N-Acetylaspartylglutamate + L-Glutamate (R10688, EC 3.4.17.21). Catalysed by glutamate carboxypeptidase II (folate hydrolase 1): LOC102105283 (102105283).
* N-Acetylaspartylglutamate <=> N-Acetyl-L-aspartate. ATP + N-Acetyl-L-aspartate + L-Glutamate <=> ADP + Orthophosphate + N-Acetylaspartylglutamate (R10678, EC 6.3.2.41). Catalysed by beta-citrylglutamate/N-acetylaspartylglutamate synthase: RIMKLB.
* N-Acetylaspartylglutamate <=> N-Acetyl-L-aspartate. N-Acetylaspartylglutamate + H2O <=> N-Acetyl-L-aspartate + L-Glutamate (R10687, EC 3.4.17.21). Catalysed by glutamate carboxypeptidase II (folate hydrolase 1): LOC102105283.
* Very-long-chain (3R)-3-hydroxyacyl-CoA <=> Very-long-chain 3-oxoacyl-CoA. Very-long-chain (3R)-3-hydroxyacyl-CoA + NADP+ <=> Very-long-chain 3-oxoacyl-CoA + NADPH + H+ (R10826, EC 1.1.1.330). Catalysed by 17beta-estradiol 17-dehydrogenase / very-long-chain 3-oxoacyl-CoA reductase: HSD17B12.
* Very-long-chain (3R)-3-hydroxyacyl-CoA <=> Very-long-chain trans-2,3-dehydroacyl-CoA. Very-long-chain (3R)-3-hydroxyacyl-CoA <=> Very-long-chain trans-2,3-dehydroacyl-CoA + H2O (R10827, EC 4.2.1.134). Catalysed by very-long-chain (3R)-3-hydroxyacyl-CoA dehydratase: HACD4 (102104879), HACD2 (102107099), HACD1 (102107704), HACD3 (102108630).
* 1-Phosphatidyl-1D-myo-inositol 3,5-bisphosphate <=> 1-Phosphatidyl-1D-myo-inositol 5-phosphate. 1-Phosphatidyl-1D-myo-inositol 3,5-bisphosphate + H2O <=> 1-Phosphatidyl-1D-myo-inositol 5-phosphate + Orthophosphate (R10928, EC 3.1.3.95). Catalysed by myotubularin: MTM1; myotubularin-related protein 1/2: MTMR1 (102103157), MTMR2 (102108667); myotubularin-related protein 3/4: MTMR4 (102101780), MTMR3 (102110973); myotubularin-related protein 6/7/8: MTMR7 (102102606), MTMR6 (102104801), MTMR8 (102108094); myotubularin-related protein 14: MTMR14 (102106615).
* 1-Phosphatidyl-1D-myo-inositol 5-phosphate <=> 1-Phosphatidyl-D-myo-inositol 4,5-bisphosphate. ATP + 1-Phosphatidyl-1D-myo-inositol 5-phosphate <=> ADP + 1-Phosphatidyl-D-myo-inositol 4,5-bisphosphate (R05803, EC 2.7.1.149). Catalysed by 1-phosphatidylinositol-5-phosphate 4-kinase: PIP4K2A (102104019), PIP4K2C (102105830), PIP4K2B (102107081).
* (S)-2-Aminobutanoate <=> 2-Oxobutanoate. (S)-2-Aminobutanoate + 2-Oxoglutarate <=> 2-Oxobutanoate + L-Glutamate (R10991, EC 2.6.1.42). Catalysed by branched-chain amino acid aminotransferase: BCAT1, BCAT2.
* (S)-2-Aminobutanoate <=> 2-Oxobutanoate. L-Alanine + 2-Oxobutanoate <=> Pyruvate + (S)-2-Aminobutanoate (R10992, EC 2.6.1.44). Catalysed by alanine-glyoxylate transaminase / (R)-3-amino-2-methylpropionate-pyruvate transaminase: AGXT2.
* (S)-2-Aminobutanoate <=> gamma-L-Glutamyl-L-2-aminobutyrate. ATP + L-Glutamate + (S)-2-Aminobutanoate <=> ADP + Orthophosphate + gamma-L-Glutamyl-L-2-aminobutyrate (R10993, EC 6.3.2.2). Catalysed by glutamate---cysteine ligase catalytic subunit: GCLC; glutamate---cysteine ligase regulatory subunit: GCLM.
* gamma-L-Glutamyl-L-2-aminobutyrate <=> Ophthalmate. ATP + gamma-L-Glutamyl-L-2-aminobutyrate + Glycine <=> ADP + Orthophosphate + Ophthalmate (R10994, EC 6.3.2.3). Catalysed by glutathione synthase: GSS.
* 1-Phosphatidyl-1D-myo-inositol 3,5-bisphosphate <=> 1-Phosphatidyl-1D-myo-inositol 3-phosphate. 1-Phosphatidyl-1D-myo-inositol 3,5-bisphosphate + H2O <=> 1-Phosphatidyl-1D-myo-inositol 3-phosphate + Orthophosphate (R12124, EC 3.1.3.-). Catalysed by phosphatidylinositol 3,5-bisphosphate 5-phosphatase: FIG4 (102101143).
* Polyprenol <=> Dolichol. Dolichol + NADP+ <=> Polyprenol + NADPH + H+ (R12299, EC 1.3.1.94). Catalysed by 3-oxo-5-alpha-steroid 4-dehydrogenase 3 / polyprenol reductase: SRD5A3.
* Dolichol <=> Dolichyl phosphate. CTP + Dolichol <=> CDP + Dolichyl phosphate (R01018, EC 2.7.1.108). Catalysed by dolichol kinase: DOLK (102110090).
* Dolichol <=> Dolichal. Dolichol + NADP+ <=> Dolichal + NADPH + H+ (R13403, EC 1.1.1.441). Catalysed by polyprenol dehydrogenase [NAD(P)H]: DHRSX (102111977).
* Dolichal <=> ditrans,polycis-Polyprenal. Dolichal + NADP+ <=> ditrans,polycis-Polyprenal + NADPH + H+ (R13444, EC 1.3.1.94). Catalysed by 3-oxo-5-alpha-steroid 4-dehydrogenase 3 / polyprenol reductase: SRD5A3.
* C22972 <=> C22966 + Hexadecanoic acid. C22972 + H2O <=> C22966 + Hexadecanoic acid (R12687, EC 3.-.-.-). Catalysed by GPI inositol-deacylase: PGAP1.
* C22966 <=> C22967. C22966 + H2O <=> C22967 + Unsaturated fatty acid (R13395, EC 3.1.1.-). Catalysed by post-GPI attachment to proteins factor 3: PGAP3.
* Daidzin <=> Daidzein. Daidzin + H2O <=> Daidzein + beta-D-Glucose (R13051, EC 3.2.1.21). Catalysed by beta-glucosidase: 102101734.
* Globo-H <=> Globo-A. Globo-H + UDP-N-acetyl-D-galactosamine <=> Globo-A + UDP (R13171, EC 2.4.1.40). Catalysed by histo-blood group ABO system transferase: LOC102113787.
* Globo-H <=> Globo-B. Globo-H + UDP-D-galactose <=> Globo-B + UDP (R13172, EC 2.4.1.37). Catalysed by histo-blood group ABO system transferase: LOC102113787.
* 5alpha-Pregnane-3,20-dione <=> 5alpha-Pregnan-17alpha-ol-3,20-dione. 5alpha-Pregnane-3,20-dione + [Reduced NADPH---hemoprotein reductase] + Oxygen <=> 5alpha-Pregnan-17alpha-ol-3,20-dione + [Oxidized NADPH---hemoprotein reductase] + H2O (R13212, EC 1.14.14.19). Catalysed by steroid 17alpha-monooxygenase / 17alpha-hydroxyprogesterone deacetylase: CYP17A1.
* (GlcN)1 (Man)3 (EtN)2 (P)2 (protein)1 (Ino-P)1 <=> (GalNAc)1 (GlcN)1 (Man)3 (EtN)2 (P)2 (protein)1 (Ino-P)1. UDP-N-acetyl-D-galactosamine + G13046 <=> UDP + G13350 (R13390). Catalysed by post-GPI attachment to proteins factor 4: PGAP4 (102105838).
* (GalNAc)1 (GlcN)1 (Man)3 (EtN)2 (P)2 (protein)1 (Ino-P)1 <=> (Gal)1 (GalNAc)1 (GlcN)1 (Man)3 (EtN)2 (P)2 (protein)1 (Ino-P)1. UDP-D-galactose + G13350 <=> UDP + G13351 (R13391, EC 2.4.1.62). Catalysed by ganglioside galactosyltransferase: 102110936.
* Polyprenol <=> ditrans,polycis-Polyprenal. Polyprenol + NAD+ <=> ditrans,polycis-Polyprenal + NADH + H+ (R13402, EC 1.1.1.441). Catalysed by polyprenol dehydrogenase [NAD(P)H]: DHRSX.
* 21-Deoxycortisol <=> 11beta-Hydroxyandrost-4-ene-3,17-dione. 21-Deoxycortisol + [Reduced NADPH---hemoprotein reductase] + Oxygen <=> 11beta-Hydroxyandrost-4-ene-3,17-dione + Acetate + [Oxidized NADPH---hemoprotein reductase] + H2O (R13460, EC 1.14.14.32). Catalysed by steroid 17alpha-monooxygenase / 17alpha-hydroxyprogesterone deacetylase: CYP17A1.
* Acyl-[acyl-carrier protein] + Malonyl-[acyl-carrier protein] <=> 3-Oxoacyl-[acyl-carrier protein] + CO2 + Acyl-carrier protein (R02768, EC 2.3.1.179). Catalysed by 3-oxoacyl-[acyl-carrier-protein] synthase II: OXSM.

[Other genes on the map]
* UQCRFS1 (102113007): cytochrome b-c1 complex subunit Rieske, mitochondrial [K00411; EC 7.1.1.8]
* CYTB (9481003): cytochrome b [K00412]
* 102107087: ubiquinol-cytochrome c reductase cytochrome c1 subunit [K00413]
* UQCRC1 (102112611): cytochrome b-c1 complex subunit 1, mitochondrial [K00414]
* UQCRC2 (102108809): cytochrome b-c1 complex subunit 2, mitochondrial [K00415]
* UQCRH (102113432): ubiquinol-cytochrome c reductase subunit 6 [K00416]
* UQCRB (102111059): ubiquinol-cytochrome c reductase subunit 7 [K00417]
* UQCRQ (102101711): ubiquinol-cytochrome c reductase subunit 8 [K00418]
* UQCR10 (102110582): ubiquinol-cytochrome c reductase subunit 9 [K00419]
* UQCR11 (102110102): ubiquinol-cytochrome c reductase subunit 10 [K00420]
* SCD5 (102109623): stearoyl-CoA desaturase 5 [K00507; EC 1.14.19.1]
* SCD (102111514): acyl-CoA desaturase [K00507; EC 1.14.19.1]
* B3GAT1 (102107435): galactosylgalactosylxylosylprotein 3-beta-glucuronosyltransferase 1 [K00735; EC 2.4.1.135]
* 102108514: galactosylgalactosylxylosylprotein 3-beta-glucuronosyltransferase 1-like [K00735; EC 2.4.1.135]
* ST6GAL2 (102109099): beta-galactoside alpha-2,6-sialyltransferase 2 [K00779; EC 2.4.3.1]
* ATP4A (102099301): potassium-transporting ATPase alpha chain 1 [K01542; EC 7.2.2.19]
* ATP4B (102110942): potassium-transporting ATPase subunit beta [K01543; EC 7.2.2.19]
* ATP12A (102107731): potassium-transporting ATPase alpha chain 2 [K01544; EC 7.2.2.19]
* GLCE (102113112): D-glucuronyl C5-epimerase [K01793; EC 5.1.3.17]
* ATP8 (9480996): ATP synthase F0 subunit 8 [K02125]
* ATP6 (9480997): ATP synthase F0 subunit 6 [K02126]
* ATP5PB (102112824): ATP synthase F(0) complex subunit B1, mitochondrial [K02127]
* ATP5MC1 (102102162): ATP synthase F(0) complex subunit C1, mitochondrial [K02128]
* ATP5MC3 (102105417): ATP synthase F(0) complex subunit C3, mitochondrial [K02128]
* ATP5MC2 (102110111): ATP synthase F(0) complex subunit C2, mitochondrial [K02128]
* ATP5ME (102108720): ATP synthase subunit e, mitochondrial [K02129]
* ATP5MF (102109181): ATP synthase subunit f, mitochondrial [K02130]
* ATP5PF (102109835): ATP synthase-coupling factor 6, mitochondrial [K02131]
* ATP5F1A (102103387): ATP synthase subunit alpha, mitochondrial [K02132]
* ATP5F1B (102100151): ATP synthase subunit beta, mitochondrial [K02133; EC 7.1.2.2]
* ATP5F1D (102112583): ATP synthase subunit delta, mitochondrial [K02134]
* ATP5F1E (102103068): ATP synthase subunit epsilon, mitochondrial [K02135]
* ATP5F1C (102103072): ATP synthase subunit gamma, mitochondrial isoform X1 [K02136]
* ATP5PO (102099523): ATP synthase subunit O, mitochondrial [K02137]
* ATP5PD (102114678): ATP synthase subunit d, mitochondrial [K02138]
* ATP5MG (102110661): ATP synthase subunit g, mitochondrial [K02140]
* ATP6V1H (102106726): V-type proton ATPase subunit H [K02144]
* ATP6V1A (102103005): V-type proton ATPase catalytic subunit A [K02145; EC 7.1.2.2]
* 102106908: V-type proton ATPase catalytic subunit A-like [K02145; EC 7.1.2.2]
* ATP6V0D2 (102102233): V-type proton ATPase subunit d 2 [K02146]
* ATP6V0D1 (102111531): V-type proton ATPase subunit d 1 isoform X3 [K02146]
* ATP6V1B2 (102106704): V-type proton ATPase subunit B, brain isoform [K02147]
* ATP6V1B1 (102109868): V-type proton ATPase subunit B, kidney isoform [K02147]
* ATP6V1C2 (102104517): V-type proton ATPase subunit C 2 isoform X1 [K02148]
* ATP6V1C1 (102105167): V-type proton ATPase subunit C 1 [K02148]
* ATP6V1D (102105054): V-type proton ATPase subunit D [K02149]
* ATP6V1E1 (102106830): V-type proton ATPase subunit E 1 [K02150]
* ATP6V1F (102108056): V-type proton ATPase subunit F [K02151]
* ATP6V1G1 (102100313): V-type proton ATPase subunit G 1 [K02152]
* ATP6V1G3 (102108502): V-type proton ATPase subunit G 3 [K02152]
* ATP6V0E2 (102111142): V-type H+-transporting ATPase subunit e [K02153]
* ATP6V0E1 (102113992): V-type proton ATPase subunit e 1 [K02153]
* ATP6V0A4 (102100193): V-type proton ATPase 116 kDa subunit a isoform 4 [K02154]
* ATP6V0A1 (102102158): V-type proton ATPase 116 kDa subunit a isoform 1 isoform X1 [K02154]
* TCIRG1 (102103818): V-type proton ATPase 116 kDa subunit a isoform 3 [K02154]
* ATP6V0A2 (102107361): V-type proton ATPase 116 kDa subunit a isoform 2 [K02154]
* ATP6V0C (102112240): V-type proton ATPase 16 kDa proteolipid subunit [K02155]
* COX1 (9480994): cytochrome c oxidase subunit I [K02256; EC 7.1.1.9]
* COX11 (102101229): cytochrome c oxidase assembly protein COX11, mitochondrial [K02258]
* COX17 (102105801): cytochrome c oxidase copper chaperone [K02260]
* COX2 (9480995): cytochrome c oxidase subunit II [K02261]
* COX3 (9480998): cytochrome c oxidase subunit III [K02262]
* COX4I1 (102099643): cytochrome c oxidase subunit 4 [K02263]
* COX5A (102112237): cytochrome c oxidase subunit 5a [K02264]
* COX5B (102106016): cytochrome c oxidase subunit 5b [K02265]
* COX6A1 (102109962): cytochrome c oxidase subunit 6a [K02266]
* 102106275: cytochrome c oxidase subunit 6b [K02267]
* COX6C (102107932): cytochrome c oxidase subunit 6c [K02268]
* COX7A2L (102107666): cytochrome c oxidase subunit 7a [K02270]
* COX7A2 (102112164): cytochrome c oxidase subunit 7a [K02270]
* COX7B (102105750): cytochrome c oxidase subunit 7b [K02271]
* COX7C (102110468): cytochrome c oxidase subunit 7c [K02272]
* GNPDA2 (102102665): glucosamine-6-phosphate isomerase 2 isoform X2 [K02564; EC 3.5.99.6]
* GNPDA1 (102102815): glucosamine-6-phosphate isomerase 1 [K02564; EC 3.5.99.6]
* NDST1 (102112868): bifunctional heparan sulfate N-deacetylase\/N-sulfotransferase 1 [K02576; EC 3.5.1.-, 2.8.2.8]
* NDST2 (102104815): bifunctional heparan sulfate N-deacetylase\/N-sulfotransferase 2 [K02577; EC 3.5.1.-, 2.8.2.8]
* 102102170: bifunctional heparan sulfate N-deacetylase\/N-sulfotransferase 3 [K02578; EC 3.5.1.-, 2.8.2.8]
* NDST4 (102107509): bifunctional heparan sulfate N-deacetylase\/N-sulfotransferase 4 [K02579; EC 3.5.1.-, 2.8.2.8]
* SLC33A1 (102107116): MFS transporter, PAT family, solute carrier family 33 (acetyl-CoA transportor), member 1 [K03372; EC 2.3.1.-]
* ATP6V0B (102106106): V-type proton ATPase 21 kDa proteolipid subunit [K03661]
* 102099134: V-type H+-transporting ATPase S1 subunit [K03662]
* ST3GAL6 (102099818): type 2 lactosamine alpha-2,3-sialyltransferase isoform X1 [K03792; EC 2.4.3.6]
* NDUFS4 (102105765): NADH dehydrogenase [ubiquinone] iron-sulfur protein 4, mitochondrial [K03937]
* NDUFS5 (102099837): NADH dehydrogenase [ubiquinone] iron-sulfur protein 5 [K03938]
* NDUFS6 (102107399): NADH dehydrogenase [ubiquinone] iron-sulfur protein 6, mitochondrial [K03939]
* NDUFV3 (102108403): NADH dehydrogenase [ubiquinone] flavoprotein 3, mitochondrial isoform X1 [K03944]
* NDUFA1 (102112253): NADH dehydrogenase [ubiquinone] 1 alpha subcomplex subunit 1 [K03945]
* NDUFA2 (102107839): NADH dehydrogenase [ubiquinone] 1 alpha subcomplex subunit 2 [K03946]
* NDUFA3 (102107821): NADH dehydrogenase [ubiquinone] 1 alpha subcomplex subunit 3 [K03947]
* COXFA4L2 (102101624): NADH dehydrogenase [ubiquinone] 1 alpha subcomplex subunit 4-like 2 [K03948]
* COXFA4 (102104444): cytochrome c oxidase subunit NDUFA4 [K03948]
* NDUFA5 (102111810): NADH dehydrogenase [ubiquinone] 1 alpha subcomplex subunit 5 [K03949]
* NDUFA6 (102108278): NADH dehydrogenase [ubiquinone] 1 alpha subcomplex subunit 6 [K03950]
* NDUFA7 (102113830): NADH dehydrogenase [ubiquinone] 1 alpha subcomplex subunit 7 [K03951]
* NDUFA8 (102110351): NADH dehydrogenase [ubiquinone] 1 alpha subcomplex subunit 8 [K03952]
* NDUFA9 (102102594): NADH dehydrogenase [ubiquinone] 1 alpha subcomplex subunit 9, mitochondrial [K03953]
* NDUFA10 (102111605): NADH dehydrogenase [ubiquinone] 1 alpha subcomplex subunit 10, mitochondrial [K03954]
* NDUFAB1 (102105673): acyl carrier protein, mitochondrial [K03955]
* NDUFA11 (102100262): NADH dehydrogenase [ubiquinone] 1 alpha subcomplex subunit 11 [K03956]
* NDUFB1 (102107289): NADH dehydrogenase [ubiquinone] 1 beta subcomplex subunit 1 [K03957]
* NDUFB2 (102105379): NADH dehydrogenase [ubiquinone] 1 beta subcomplex subunit 2, mitochondrial [K03958]
* NDUFB3 (102104204): NADH dehydrogenase [ubiquinone] 1 beta subcomplex subunit 3 [K03959]
* NDUFB4 (102104945): NADH dehydrogenase [ubiquinone] 1 beta subcomplex subunit 4 [K03960]
* NDUFB5 (102113753): NADH dehydrogenase [ubiquinone] 1 beta subcomplex subunit 5, mitochondrial [K03961]
* NDUFB6 (102114357): NADH dehydrogenase [ubiquinone] 1 beta subcomplex subunit 6 [K03962]
* NDUFB7 (102102167): NADH dehydrogenase [ubiquinone] 1 beta subcomplex subunit 7 [K03963]
* NDUFB8 (102110824): NADH dehydrogenase [ubiquinone] 1 beta subcomplex subunit 8, mitochondrial [K03964]
* NDUFB9 (102110060): NADH dehydrogenase [ubiquinone] 1 beta subcomplex subunit 9 [K03965]
* NDUFB10 (102102073): NADH dehydrogenase [ubiquinone] 1 beta subcomplex subunit 10 [K03966]
* NDUFC1 (106628316): NADH dehydrogenase [ubiquinone] 1 subunit C1, mitochondrial isoform X1 [K03967]
* NDUFC2 (102099122): NADH dehydrogenase (ubiquinone) 1 subunit C2 [K03968]
* GPAA1 (102107273): GPI-anchor transamidase subunit GAA1 [K05289]
* PIGK (102101266): GPI-anchor transamidase subunit K [K05290]
* PIGS (102112186): GPI-anchor transamidase subunit S [K05291]
* PIGT (102105496): GPI-anchor transamidase subunit T [K05292]
* PIGU (102099846): GPI-anchor transamidase subunit U [K05293]
* CYCS (102113796): cytochrome c [K08738]
* B4GALNT3 (102109686): beta-1,4-N-acetylgalactosaminyltransferase 3 [K09656; EC 2.4.1.244]
* B4GALNT4 (102112024): N-acetyl-beta-glucosaminyl-glycoprotein 4-beta-N-acetylgalactosaminyltransferase 1 [K09657; EC 2.4.1.244]
* CHST8 (102106136): carbohydrate 4-sulfotransferase 8 [K09672; EC 2.8.2.-]
* 102104456: carbohydrate 4-sulfotransferase 9 [K09673; EC 2.8.2.-]
* CHST9 (102113231): carbohydrate 4-sulfotransferase 9 [K09673; EC 2.8.2.-]
* CHST10 (102104075): carbohydrate sulfotransferase 10 [K09674; EC 2.8.2.-]
* B3GAT2 (102109761): galactosylgalactosylxylosylprotein 3-beta-glucuronosyltransferase 2 [K10157; EC 2.4.1.135]
* 102101859: fatty acid desaturase 1 [K10224; EC 1.14.19.44]
* FADS1 (102112391): fatty acid desaturase 1 [K10224; EC 1.14.19.44]
* 102112775: fatty acid desaturase 1-like [K10224; EC 1.14.19.44]
* NDUFB11 (102100512): NADH dehydrogenase [ubiquinone] 1 beta subcomplex subunit 11, mitochondrial [K11351]
* NDUFA12 (102099133): NADH dehydrogenase [ubiquinone] 1 alpha subcomplex subunit 12 [K11352]
* NDUFA13 (102106468): NADH dehydrogenase [ubiquinone] 1 alpha subcomplex subunit 13 [K11353]
* PDHX (102103793): dihydrolipoamide dehydrogenase-binding protein of pyruvate dehydrogenase complex [K13997]
* PFKFB1 (102108365): 6-phosphofructo-2-kinase\/fructose-2, 6-bisphosphatase 1 [K19028; EC 2.7.1.105, 3.1.3.46]
* PFKFB2 (102106514): 6-phosphofructo-2-kinase\/fructose-2, 6-bisphosphatase 2 isoform X1 [K19029; EC 2.7.1.105, 3.1.3.46]
* PFKFB4 (102112058): 6-phosphofructo-2-kinase\/fructose-2, 6-bisphosphatase 4 isoform X2 [K19030; EC 2.7.1.105, 3.1.3.46]
* FAHD2B (102106400): fumarylacetoacetate hydrolase domain-containing protein 2B [K29029; EC 5.3.2.2]

[Modules complete in this genome]
* Steroid hormone biosynthesis, cholesterol => pregnenolone => progesterone (M00107)
* C21-Steroid hormone biosynthesis, progesterone => cortisol/cortisone (M00109)
* C19/C18-Steroid hormone biosynthesis, pregnenolone => androstenedione => estrone (M00110)
* Serine biosynthesis, glycerate-3P => serine (M00020)
* GABA (gamma-Aminobutyrate) shunt (M00027)
* Thyroid hormone biosynthesis, tyrosine => triiodothyronine/thyroxine (M00043)
* C10-C20 isoprenoid biosynthesis, non-plant eukaryotes (M00367)
* Urea cycle (M00029)
* Methionine degradation (M00035)
* Ubiquinone biosynthesis, eukaryotes, 4-hydroxybenzoate + polyprenyl-PP => ubiquinone (M00128)
* Ascorbate biosynthesis, animals, glucose-1P => ascorbate (M00129)
* Pyrimidine degradation, uracil => beta-alanine, thymine => 3-aminoisobutanoate (M00046)
* De novo purine biosynthesis, PRPP + glutamine => IMP (M00048)
* Adenine ribonucleotide biosynthesis, IMP => ADP,ATP (M00049)
* Guanine ribonucleotide biosynthesis, IMP => GDP,GTP (M00050)
* Pyrimidine ribonucleotide biosynthesis, UMP => UDP/UTP,CDP/CTP (M00052)
* Inositol phosphate metabolism, PI=> PIP2 => Ins(1,4,5)P3 => Ins(1,3,4,5)P4 (M00130)
* Inositol phosphate metabolism, Ins(1,3,4,5)P4 => Ins(1,3,4)P3 => myo-inositol (M00131)
* Inositol phosphate metabolism, Ins(1,3,4)P3 => phytate (M00132)
* Polyamine biosynthesis, arginine => ornithine => putrescine (M00134)
* Lysine degradation, lysine => saccharopine => acetoacetyl-CoA (M00032)
* Deoxyribonucleotide biosynthesis, ADP/GDP/CDP/UDP => dATP/dGTP/dCTP/dUTP (M00053)
* Methionine salvage pathway (M00034)
* Leucine degradation, leucine => acetoacetate + acetyl-CoA (M00036)
* beta-Oxidation, acyl-CoA synthesis (M00086)
* GABA biosynthesis, eukaryotes, putrescine => GABA (M00135)
* GPI-anchor biosynthesis, core oligosaccharide (M00065)
* Lactosylceramide biosynthesis (M00066)
* C1-unit interconversion, eukaryotes (M00141)
* NADH:ubiquinone oxidoreductase, mitochondria (M00142)
* N-glycan precursor biosynthesis (M00055)
* Glycosaminoglycan biosynthesis, linkage tetrasaccharide (M00057)
* Glycosaminoglycan biosynthesis, chondroitin sulfate backbone (M00058)
* Glycosaminoglycan biosynthesis, heparan sulfate backbone (M00059)
* Cysteine biosynthesis, homocysteine + serine => cysteine (M00338)
* Melatonin biosynthesis, animals, tryptophan => serotonin => melatonin (M00037)
* Tryptophan metabolism, tryptophan => kynurenine => 2-aminomuconate (M00038)
* Catecholamine biosynthesis, tyrosine => dopamine => noradrenaline => adrenaline (M00042)
* Tyrosine degradation, tyrosine => homogentisate (M00044)
* Histidine degradation, histidine => N-formiminoglutamate => glutamate (M00045)
* Creatine pathway (M00047)
* NADH dehydrogenase (ubiquinone) 1 alpha subcomplex (M00146)
* NADH dehydrogenase (ubiquinone) 1 beta subcomplex (M00147)
* Succinate dehydrogenase (ubiquinone) (M00148)
* Citrate cycle, first carbon oxidation, oxaloacetate => 2-oxoglutarate (M00010)
* Citrate cycle, second carbon oxidation, 2-oxoglutarate => oxaloacetate (M00011)
* Glycolysis, core module involving three-carbon compounds (M00002)
* Gluconeogenesis, oxaloacetate => fructose-6P (M00003)
* Pentose phosphate pathway (Pentose phosphate cycle) (M00004)
* PRPP biosynthesis, ribose-5P => PRPP (M00005)
* Pentose phosphate pathway, oxidative phase, glucose-6P => ribulose-5P (M00006)
* Glycolysis (Embden-Meyerhof pathway), glucose => pyruvate (M00001)
* Glutathione biosynthesis, glutamate => glutathione (M00118)
* Fatty acid elongation in endoplasmic reticulum (M00415)
* Pentose phosphate pathway, non-oxidative phase, fructose-6P => ribose-5P (M00007)
* Citrate cycle (TCA cycle, Krebs cycle) (M00009)
* Cholecalciferol biosynthesis (M00103)
* Glucuronate pathway (uronate pathway) (M00014)
* Proline biosynthesis, glutamate => proline (M00015)
* Coenzyme A biosynthesis, pantothenate => CoA (M00120)
* C5 isoprenoid biosynthesis, mevalonate pathway (M00095)
* Acylglycerol degradation (M00098)
* Sphingosine biosynthesis (M00099)
* Sphingosine degradation (M00100)
* Cholesterol biosynthesis, FPP => cholesterol (M00101)
* Propanoyl-CoA metabolism, propanoyl-CoA => succinyl-CoA (M00741)
* Cytochrome bc1 complex respiratory unit (M00151)
* Cytochrome bc1 complex (M00152)
* Cytochrome c oxidase (M00154)
* UDP-Glc biosynthesis, Glc => UDP-Glc (M00549)
* Betaine biosynthesis, choline => betaine (M00555)
* Glycine cleavage system (M00621)
* Galactose degradation, Leloir pathway, galactose => alpha-D-glucose-1P (M00632)
* UDP-Gal biosynthesis, Gal => UDP-Gal (M00554)
* Sulfoglycolipids biosynthesis, ceramide/1-alkyl-2-acylglycerol => sulfatide/seminolipid (M00067)
* Glycosphingolipid biosynthesis, globo-series, LacCer => Gb4Cer (M00068)
* Glycosphingolipid biosynthesis, ganglio series, LacCer => GT3 (M00069)
* Glycosphingolipid biosynthesis, lacto-series, LacCer => Lc4Cer (M00070)
* Glycosphingolipid biosynthesis, neolacto-series, LacCer => nLc4Cer (M00071)
* N-glycosylation by oligosaccharyltransferase (M00072)
* N-glycan precursor trimming (M00073)
* N-glycan biosynthesis, complex type (M00075)
* Dermatan sulfate degradation (M00076)
* Chondroitin sulfate degradation (M00077)
* F-type ATPase, eukaryotes (M00158)
* V-type ATPase, eukaryotes (M00160)
* Heparan sulfate degradation (M00078)
* Keratan sulfate degradation (M00079)
* Fatty acid biosynthesis, initiation (M00082)
* Fatty acid biosynthesis, elongation (M00083)
* Pyruvate oxidation, pyruvate => acetyl-CoA (M00307)
* Fatty acid elongation in mitochondria (M00085)
* beta-Oxidation (M00087)
* Triacylglycerol biosynthesis (M00089)
* Phosphatidylcholine (PC) biosynthesis, choline => PC (M00090)
* Phosphatidylcholine (PC) biosynthesis, PE => PC (M00091)
* Phosphatidylethanolamine (PE) biosynthesis, ethanolamine => PE (M00092)
* Ceramide biosynthesis (M00094)
* beta-Oxidation, peroxisome, VLCFA (M00861)
* Heme biosynthesis, animals and fungi, glycine => heme (M00868)
* Tetrahydrobiopterin biosynthesis, GTP => BH4 (M00842)
* Arginine biosynthesis, ornithine => arginine (M00844)
* Glycogen degradation, glycogen => glucose-6P (M00855)
* Glycogen biosynthesis, glucose-1P => glycogen/starch (M00854)
* Lipoic acid biosynthesis, eukaryotes, octanoyl-ACP => dihydrolipoyl-H (M00882)
* Lipoic acid biosynthesis, animals and bacteria, octanoyl-ACP => dihydrolipoyl-H => dihydrolipoyl-E2 (M00883)
* Molybdenum cofactor biosynthesis, GTP => molybdenum cofactor (M00880)
* UDP-GlcNAc biosynthesis, eukaryotes, Fru-6P => UDP-GlcNAc (M00892)
* O-glycan biosynthesis, mannose type (core M3) (M00872)
* beta-Oxidation, peroxisome, tri/dihydroxycholestanoyl-CoA => choloyl/chenodeoxycholoyl-CoA (M00862)
* Pyrimidine deoxyribonucleotide biosynthesis, UDP => dTTP (M00938)
* Proline degradation, proline => glutamate (M00970)
* Proline metabolism (M00972)
* Guanine ribonucleotide degradation, GMP => Urate (M00959)
* CMP-Neu5Ac/Neu5Gc biosynthesis, animals, UDP-GlcNAc => CMP-Neu5Ac => CMP-Neu5Gc (M00955)
* Betaine metabolism, animals, betaine => glycine (M00974)
* Adenine ribonucleotide degradation, AMP => Urate (M00958)
* NAD biosynthesis, tryptophan => quinolinate => NAD (M00912)
* GDP-L-Fuc biosynthesis, GDP-Man => GDP-L-Fuc (M01016)
* GPI-anchor remodeling (M00983)
* UDP-GlcNAc biosynthesis, GlcNAc => UDP-GlcNAc (M01003)
* GDP-Man biosynthesis, Man => GDP-Man (M01015)
* GDP-L-Fuc biosynthesis, L-Fuc => GDP-L-Fuc (M01001)
* GDP-Man biosynthesis, Fru-6P => GDP-Man (M01000)
* C19-Steroid hormone biosynthesis, pregnenolone => testosterone => dihydrotestosterone (M00976)

[Related pathways]
* Glycolysis / Gluconeogenesis; Citrate cycle (TCA cycle); Pentose phosphate pathway; Pentose and glucuronate interconversions; Fructose and mannose metabolism; Galactose metabolism; Ascorbate and aldarate metabolism; Fatty acid biosynthesis; Fatty acid elongation; Fatty acid degradation; Steroid biosynthesis; Primary bile acid biosynthesis; Ubiquinone and other terpenoid-quinone biosynthesis; Steroid hormone biosynthesis; Oxidative phosphorylation; Arginine biosynthesis; Purine metabolism; Caffeine metabolism; Pyrimidine metabolism; Alanine, aspartate and glutamate metabolism; Glycine, serine and threonine metabolism; Cysteine and methionine metabolism; Valine, leucine and isoleucine degradation; Valine, leucine and isoleucine biosynthesis; Lysine degradation; Arginine and proline metabolism; Histidine metabolism; Tyrosine metabolism; Phenylalanine metabolism; Tryptophan metabolism; Phenylalanine, tyrosine and tryptophan biosynthesis; beta-Alanine metabolism; Taurine and hypotaurine metabolism; Phosphonate and phosphinate metabolism; Selenocompound metabolism; D-Amino acid metabolism; Glutathione metabolism; Starch and sucrose metabolism; N-Glycan biosynthesis; Other glycan degradation; Mucin type O-glycan biosynthesis; Various types of N-glycan biosynthesis; Other types of O-glycan biosynthesis; Mannose type O-glycan biosynthesis; Amino sugar and nucleotide sugar metabolism; Neomycin, kanamycin and gentamicin biosynthesis; Glycosaminoglycan degradation; Glycosaminoglycan biosynthesis - chondroitin sulfate / dermatan sulfate; Glycosaminoglycan biosynthesis - keratan sulfate; Glycosaminoglycan biosynthesis - heparan sulfate / heparin; Biosynthesis of various nucleotide sugars; Glycerolipid metabolism; Inositol phosphate metabolism; Glycosylphosphatidylinositol (GPI)-anchor biosynthesis; Glycerophospholipid metabolism; Ether lipid metabolism; Arachidonic acid metabolism; Linoleic acid metabolism; alpha-Linolenic acid metabolism; Sphingolipid metabolism; Glycosphingolipid biosynthesis - lacto and neolacto series; Glycosphingolipid biosynthesis - globo and isoglobo series; Glycosphingolipid biosynthesis - ganglio series; Pyruvate metabolism; Glyoxylate and dicarboxylate metabolism; Propanoate metabolism; Butanoate metabolism; One carbon pool by folate; Thiamine metabolism; Riboflavin metabolism; Vitamin B6 metabolism; Nicotinate and nicotinamide metabolism; Pantothenate and CoA biosynthesis; Biotin metabolism; Lipoic acid metabolism; Folate biosynthesis; Retinol metabolism; Porphyrin metabolism; Terpenoid backbone biosynthesis; Nitrogen metabolism; Sulfur metabolism; Metabolism of xenobiotics by cytochrome P450; Drug metabolism - cytochrome P450; Drug metabolism - other enzymes; Biosynthesis of unsaturated fatty acids
